Fanconi anemia pathway - Trichoderma reesei QM6a
KEGG pathway tre03460
Organism: Trichoderma reesei QM6a (Eukaryotes > Fungi > Ascomycetes > Sordariomycetes)
The steps and any description are KEGG's general ones. This genome's genes are matched to them by orthology.
Class: Genetic Information Processing > Replication and repair

The Fanconi anemia pathway is required for the efficient repair of damaged DNA, especially interstrand cross-links (ICLs). DNA ICL is directly recognized by FANCM and associated proteins, that recruit the FA core complex. The FA core complex monoubiquitinates FANCD2 and FANCI. The monoubiquitinated FANCD2/FANCI becomes an active form and interacts with a series of DNA repair proteins and facilitates downstream repair pathways. Fanconi anemia is caused by mutations in one of at least 13 FA genes and is characterized by congenital growth abnormalities, bone marrow failure and cancer predisposition.

## Interactions and regulation (reference wiring, genes placed by orthology)
* TRIREDRAFT_57568 [TELO2] activates TRIREDRAFT_66128 [ATR].
* The complex of TRIREDRAFT_102458 [BLM] + TRIREDRAFT_32543 [NCE4] + TRIREDRAFT_57488 [TOP3] binds TRIREDRAFT_71468 [RFA1]/TRIREDRAFT_55902 [RFA2]/TRIREDRAFT_59964 [RPA3].
* TRIREDRAFT_57335 [FAN1] activates the complex of TRIREDRAFT_21460 [MLH1] + TRIREDRAFT_70778 [PMS2].

## Genes
* TRIREDRAFT_66128: hypothetical protein [K06640; EC 2.7.11.1]
* TRIREDRAFT_43195: hypothetical protein [K11511]
* TRIREDRAFT_107420: hypothetical protein [K15360]
* TRIREDRAFT_57568: hypothetical protein [K11137]
* TRIREDRAFT_66966: hypothetical protein [K15361]
* TRIREDRAFT_57335: hypothetical protein [K15363; EC 3.1.21.-, 3.1.4.1]
* TRIREDRAFT_21460: DNA mismatch repair protein [K08734]
* TRIREDRAFT_70778: hypothetical protein [K10858]
* TRIREDRAFT_75518: hypothetical protein [K03515; EC 2.7.7.-]
* TRIREDRAFT_73190: zeta catalytic subunit of dna polymerase [K02350; EC 2.7.7.7]
* TRIREDRAFT_59417: hypothetical protein [K03509; EC 2.7.7.7]
* TRIREDRAFT_53939: hypothetical protein [K03510; EC 2.7.7.7]
* TRIREDRAFT_107805: hypothetical protein [K03511; EC 2.7.7.7]
* TRIREDRAFT_32543: hypothetical protein [K15364]
* TRIREDRAFT_57488: DNA topoisomerase [K03165; EC 5.6.2.1]
* TRIREDRAFT_102458: hypothetical protein [K10901; EC 5.6.2.4]
* TRIREDRAFT_71468: replication factor A-like protein [K07466]
* TRIREDRAFT_55902: hypothetical protein [K10739]
* TRIREDRAFT_59964: hypothetical protein [K10740]
* TRIREDRAFT_67527: endonuclease [K08991; EC 3.1.22.-]
* TRIREDRAFT_112233: hypothetical protein [K10882; EC 3.1.22.-]
* mus38 (TRIREDRAFT_72108): DNA repair protein [K10848; EC 3.1.-.-]
* TRIREDRAFT_57198: hypothetical protein [K10849]
* TRIREDRAFT_60492: hypothetical protein [K15078; EC 3.6.1.-]
